One subsystem of Path2Models BMID000000140886, a genome-scale metabolic model of Salmonella typhimurium (strain D23580): 27 reactions and 25 genes.
The model assigns no subsystems; reactions are grouped by the KEGG pathway of their KEGG reaction, so a group may be only a fragment of its pathway. Arrows are two-way because the pipeline did not curate directions.

1. 5,10-Methylenetetrahydrofolate:dUMP C-methyltransferase, EC 2.1.1.45
   (6R)-5,10-methylenetetrahydrofolate + dUMP <-> dTMP + dihydrofolate(2-)  (intracellular)
   Genes: STMMW_29621 or MetaCyc_GH9O_3723_MONOMER

2. 5,6,7,8-tetrahydrofolate:NAD+ oxidoreductase, EC 1.5.1.3
   H(+) + NADH(2-) + dihydrofolate(2-) <-> (6S)-5,6,7,8-tetrahydrofolate + NAD(+)  (intracellular)
   Genes: STMMW_00921

3. dihydrofolate:NAD+ oxidoreductase, EC 1.5.1.3
   H(+) + NADH(2-) + folate <-> dihydrofolate(2-) + NAD(+)  (intracellular)
   Genes: STMMW_00921

4. 5,6,7,8-tetrahydrofolate:NADP+ oxidoreductase, EC 1.5.1.3
   H(+) + dihydrofolate(2-) + NADPH <-> NADP(+) + (6S)-5,6,7,8-tetrahydrofolate  (intracellular)
   Genes: STMMW_00921 or MetaCyc_GH9O_111_MONOMER

5. dihydrofolate:NADP+ oxidoreductase, EC 1.5.1.3
   H(+) + NADPH + folate <-> dihydrofolate(2-) + NADP(+)  (intracellular)
   Genes: STMMW_00921

6. 5-methyltetrahydrofolate:NADP+ oxidoreductase, EC 1.5.1.20, 1.7.99.5
   H(+) + (6R)-5,10-methylenetetrahydrofolate + NADPH <-> 5-methyltetrahydrofolate(2-) + NADP(+)  (intracellular)
   Genes: STMMW_40711

7. 5-Methyltetrahydrofolate:L-homocysteine S-methyltransferase, EC 2.1.1.13, 2.1.1.14
   L-methionine zwitterion + (6S)-5,6,7,8-tetrahydrofolate <-> homocysteine zwitterion + 5-methyltetrahydrofolate(2-)  (intracellular)
   Genes: STMMW_41371 or STMMW_39361 or MetaCyc_GH9O_5171_MONOMER

8. 5-methyltetrahydrofolate:NAD+ oxidoreductase, EC 1.5.1.20
   H(+) + NADH(2-) + (6R)-5,10-methylenetetrahydrofolate <-> 5-methyltetrahydrofolate(2-) + NAD(+)  (intracellular)
   Genes: STMMW_40711 or MetaCyc_GH9O_5077_MONOMER

9. 5-methyltetrahydrofolate:ferredoxin oxidoreductase, EC 1.5.7.1
   2 H(+) + 2 reduced ferredoxin + (6R)-5,10-methylenetetrahydrofolate <-> 2 oxidized ferredoxin + 5-methyltetrahydrofolate(2-)  (intracellular)
   Genes: STMMW_40711 or MetaCyc_GH9O_5077_MONOMER

10. Trimethylsulfonium:tetrahydrofolate N-methyltransferase, EC 2.1.1.19
   H(+) + 5-methyltetrahydrofolate(2-) + dimethyl sulfide <-> trimethylsulfonium + (6S)-5,6,7,8-tetrahydrofolate  (intracellular)

11. 10-Formyltetrahydrofolate:5'-phosphoribosylglycinamide formyltransferase, EC 2.1.2.2
   H(+) + N(2)-formyl-N(1)-(5-phospho-D-ribosyl)glycinamide(2-) + (6S)-5,6,7,8-tetrahydrofolate <-> 10-formyltetrahydrofolate(2-) + N(1)-(5-phospho-D-ribosyl)glycinamide(1-)  (intracellular)
   Genes: STMMW_18641 or STMMW_25171 or STMMW_41291 or MetaCyc_GH9O_442_MONOMER

12. 10-Formyltetrahydrofolate:5'-phosphoribosyl-5-amino-4-imidazolecarboxamide formyltransferase, EC 2.1.2.3
   10-formyltetrahydrofolate(2-) + 5-amino-1-(5-phospho-D-ribosyl)imidazole-4-carboxamide(2-) <-> 5-formamido-1-(5-phospho-D-ribosyl)imidazole-4-carboxamide(2-) + (6S)-5,6,7,8-tetrahydrofolate  (intracellular)
   Genes: STMMW_41291 or STMMW_18641 or STMMW_25171 or MetaCyc_GH9O_5155_MONOMER

13. 5,10-Methylenetetrahydrofolate:glycine hydroxymethyltransferase, EC 2.1.2.1
   (6R)-5,10-methylenetetrahydrofolate + H2O + glycine <-> L-serine + (6S)-5,6,7,8-tetrahydrofolate  (intracellular)
   Genes: STMMW_25721 or STMMW_30151 or MetaCyc_GH9O_373_MONOMER or MetaCyc_GH9O_2587_MONOMER

14. S-aminomethyldihydrolipoylprotein:(6S)-tetrahydrofolate aminomethyltransferase (ammonia-forming), EC 2.1.2.10
   NH4(+) + dihydrolipoylprotein + (6R)-5,10-methylenetetrahydrofolate <-> (6S)-5,6,7,8-tetrahydrofolate + S(8)-aminomethyldihydrolipoylprotein  (intracellular)
   Genes: STMMW_30151 or STMMW_25721

15. 10-Formyltetrahydrofolate amidohydrolase, EC 3.5.1.10
   H2O + 10-formyltetrahydrofolate(2-) <-> H(+) + formate + (6S)-5,6,7,8-tetrahydrofolate  (intracellular)
   Genes: STMMW_17511 or MetaCyc_GH9O_1482_MONOMER

16. Formate:tetrahydrofolate ligase (ADP-forming), EC 3.5.4.9, 6.3.4.3
   ATP + formate + (6S)-5,6,7,8-tetrahydrofolate <-> 10-formyltetrahydrofolate(2-) + ADP + phosphate  (intracellular)
   Genes: STMMW_18641 or STMMW_25171 or STMMW_41291 or MetaCyc_GH9O_3015_MONOMER

17. 5,10-Methenyltetrahydrofolate 5-hydrolase (decyclizing), EC 3.5.4.9, 6.3.4.3
   H2O + (6R)-5,10-methenyltetrahydrofolate <-> H(+) + 10-formyltetrahydrofolate(2-)  (intracellular)
   Genes: STMMW_06101 or MetaCyc_GH9O_3015_MONOMER

18. 10-Formyltetrahydrofolate:L-methionyl-tRNA N-formyltransferase, EC 2.1.2.9
   (6S)-5,6,7,8-tetrahydrofolate + N-formylmethionyl-tRNA(fMet) <-> 10-formyltetrahydrofolate(2-) + Met-tRNA(Met)  (intracellular)
   Genes: STMMW_34001

19. R04326, EC 2.1.2.2
   H2O + N(1)-(5-phospho-D-ribosyl)glycinamide(1-) + (6R)-5,10-methenyltetrahydrofolate <-> 2 H(+) + N(2)-formyl-N(1)-(5-phospho-D-ribosyl)glycinamide(2-) + (6S)-5,6,7,8-tetrahydrofolate  (intracellular)
   Genes: STMMW_18641 or STMMW_25171

20. 5,6,7,8-tetrahydrofolate:NAD+ oxidoreductase, EC 1.5.1.3
   2 H(+) + 2 NADH(2-) + folate <-> (6S)-5,6,7,8-tetrahydrofolate + 2 NAD(+)  (intracellular)
   Genes: STMMW_00921

21. 5,10-methylenetetrahydrofolate:NAD+ oxidoreductase, EC 1.5.1.15, 1.5.1.5
   (6R)-5,10-methylenetetrahydrofolate + NAD(+) <-> NADH(2-) + (6R)-5,10-methenyltetrahydrofolate  (intracellular)
   Genes: STMMW_06101 or MetaCyc_GH9O_3015_MONOMER

22. 5,10-methylenetetrahydrofolate:NADP+ oxidoreductase, EC 1.5.1.5
   (6R)-5,10-methylenetetrahydrofolate + NADP(+) <-> (6R)-5,10-methenyltetrahydrofolate + NADPH  (intracellular)
   Genes: STMMW_06101 or MetaCyc_GH9O_3015_MONOMER

23. 5-Formyltetrahydrofolate cyclo-ligase (ADP-forming), EC 6.3.3.2
   H(+) + ATP + 5-Formyltetrahydrofolate <-> H(+) + (6R)-5,10-methenyltetrahydrofolate + ADP + phosphate  (intracellular)
   Genes: STMMW_30211

24. S-Aminomethyldihydrolipoylprotein:(6S)-tetrahydrofolate aminomethyltransferase (ammonia-forming), EC 2.1.2.10
   H2O + (6R)-5,10-methenyltetrahydrofolate <-> H(+) + 5-Formyltetrahydrofolate  (intracellular)
   Genes: STMMW_30151

25. 5,6,7,8-tetrahydrofolate:NADP+ oxidoreductase, EC 1.5.1.3
   2 H(+) + 2 NADPH + folate <-> 2 NADP(+) + (6S)-5,6,7,8-tetrahydrofolate  (intracellular)
   Genes: STMMW_00921

26. 5-Formiminotetrahydrofolate:L-glutamate N-formiminotransferase, EC 2.1.2.5, 4.3.1.4
   L-glutamate + 5-formimidoyltetrahydrofolate(2-) <-> N-formimidoyl-L-glutamate(1-) + (6S)-5,6,7,8-tetrahydrofolate  (intracellular)
   Genes: STMMW_08401

27. 5,10-Methylenetetrahydrofolate:D-alanine 2-hydroxymethyltransferase, EC 2.1.2.7
   D-alanine zwitterion + (6R)-5,10-methylenetetrahydrofolate + H2O <-> 2-methylserine zwitterion + (6S)-5,6,7,8-tetrahydrofolate  (intracellular)
   Genes: STMMW_25721 or STMMW_30151

Genes: STMMW_18641, STMMW_25171, STMMW_41291, MetaCyc_GH9O_442_MONOMER, MetaCyc_GH9O_5155_MONOMER, STMMW_29621, MetaCyc_GH9O_3723_MONOMER, STMMW_25721, STMMW_30151, MetaCyc_GH9O_373_MONOMER, MetaCyc_GH9O_2587_MONOMER, STMMW_41371, STMMW_39361, MetaCyc_GH9O_5171_MONOMER, STMMW_17511, MetaCyc_GH9O_1482_MONOMER, STMMW_00921, MetaCyc_GH9O_111_MONOMER, STMMW_40711, MetaCyc_GH9O_5077_MONOMER, STMMW_06101, MetaCyc_GH9O_3015_MONOMER, STMMW_30211, STMMW_34001, STMMW_08401

Subsystem: One carbon pool by folate